pyrimidine deoxyribonucleotides de novo biosynthesis III in an organism or community that the file does not name
Subsystem of bin_126 (David-Lee86/min-com-choc), a genome-scale metabolic model of an organism or community that the file does not name. It holds 9 reactions and 12 genes.

1. CTP diphosphohydrolase
   H2O + CTP => H+ + phosphate + CDP  (cytosol)

2. CDPREDUCT-RXN
   CDP + a reduced thioredoxin => dCDP + an oxidized thioredoxin + H2O  (cytosol)
   Genes: (bin_126_contig2_338363_339127_-) or (bin_126_contig2_1169039_1169725_+) or (bin_126_contig2_1169787_1170968_+) or (bin_126_contig2_337890_338384_-) or (bin_126_contig2_1170972_1172060_+) or (bin_126_contig2_337513_337905_-)

3. ATP:nucleoside-diphosphate phosphatransferase
   ATP + dCDP => ADP + dCTP  (cytosol)
   Genes: bin_126_contig1_108175_108810_+

4. UDPREDUCT-RXN
   UDP + a reduced thioredoxin => dUDP + an oxidized thioredoxin + H2O  (cytosol)
   Genes: (bin_126_contig2_338363_339127_-) or (bin_126_contig2_1169039_1169725_+) or (bin_126_contig2_1169787_1170968_+) or (bin_126_contig2_337890_338384_-) or (bin_126_contig2_1170972_1172060_+) or (bin_126_contig2_337513_337905_-)

5. ATP:nucleoside-diphosphate phosphatransferase
   ATP + dUDP => ADP + dUTP  (cytosol)
   Genes: bin_126_contig1_108175_108810_+

6. dUTP nucleotidohydrolase
   dUTP + H2O => H+ + dUMP + diphosphate  (cytosol)
   Genes: (bin_126_contig2_1348516_1348887_+) or (bin_126_contig2_445930_446937_+)

7. 5,10-methylenetetrahydrofolate,FADH2:dUMP C-methyltransferase
   dUMP + a 5,10-methylenetetrahydrofolate + NADPH + H+ => dTMP + a tetrahydrofolate + NADP+  (cytosol)
   Genes: bin_126_contig8_98989_99897_+

8. ATP:dTMP phosphotransferase
   ATP + dTMP => ADP + dTDP  (cytosol)
   Genes: (bin_126_contig2_1259420_1259758_+) or (bin_126_contig2_1259791_1260051_+)

9. ATP:nucleoside-diphosphate phosphatransferase
   ATP + dTDP => ADP + dTTP  (cytosol)
   Genes: bin_126_contig1_108175_108810_+